One subsystem of Model Exported from COBRA Toolbox (emilpaulitz/PCM), a genome-scale metabolic model of an organism or community that the file does not name: 13 reactions and 50 genes.

1. L-Leucine:2-oxoglutarate aminotransferase, EC 2.6.1.42
   alpha-Ketoglutarate, 2-Oxoglutarate + L-Leucine ⇌ Glutamate + 4-Methyl-2-oxopentanoate  (chloroplast)
   Genes: LOC107796186 or LOC107824411

2. L-Valine:2-oxoglutarate aminotransferase, EC 2.6.1.42
   alpha-Ketoglutarate, 2-Oxoglutarate + L-Valine ⇌ Glutamate + 3-Methyl-2-oxobutanoate  (chloroplast)
   Genes: LOC107796186 or LOC107824411

3. L-Isoleucine:2-oxoglutarate aminotransferase, EC 2.6.1.42
   alpha-Ketoglutarate, 2-Oxoglutarate + H+, proton + L-Isoleucine ⇌ Glutamate + (S)-3-Methyl-2-oxopentanoic acid  (chloroplast)
   Genes: LOC107796186 or LOC107824411

4. enzyme N6-(dihydrolipoyl)lysine:NAD+ oxidoreductase, EC 1.8.1.4
   NAD+ + Enzyme N6-(dihydrolipoyl)lysine ⇌ NADH + H+, proton + Enzyme N6-(lipoyl)lysine  (chloroplast)
   Genes: (lcl_NW_015910174.1_prot_XP_016460262.1_53694 or lcl_NW_015910174.1_prot_XP_016460263.1_53695 or lcl_NW_015910174.1_prot_XP_016460264.1_53696 or lcl_NW_015941866.1_prot_XP_016485574.1_76489 or lcl_NW_015941866.1_prot_XP_016485575.1_76490) and (lcl_NW_015806672.1_prot_XP_016494482.1_8890 or lcl_NW_015827057.1_prot_XP_016502929.1_16519 or lcl_NW_015936778.1_prot_XP_016482274.1_73518) and (lcl_NW_015895534.1_prot_XP_016447704.1_42435 or lcl_NW_015940529.1_prot_XP_016484703.1_75693) and (lcl_NW_015798290.1_prot_XP_016459455.1_5259 or lcl_NW_015906973.1_prot_XP_016457120.1_50881)

5. acetyl-CoA:acetyl-CoA C-acetyltransferase, EC 2.3.1.16, 2.3.1.9
   2 [FA0705] CoA 2:0 [Acetyl coenzyme A] + 4 H+, proton ⇌ CoA + Acetoacetyl-CoA  (chloroplast)
   Genes: lcl_NW_015821057.1_prot_XP_016500617.1_14427 or lcl_NW_015821132.1_prot_XP_016500660.1_14466 or lcl_NW_015885673.1_prot_XP_016439750.1_35276
   Note: Evidence and GPR from Uniprot or BRENDA

6. acetyl-CoA:acetoacetyl-CoA C-acetyltransferase (thioester-hydrolysing, carboxymethyl-forming), EC 2.3.3.10
   H2O, water + [FA0705] CoA 2:0 [Acetyl coenzyme A] + Acetoacetyl-CoA → CoA + (S)-3-Hydroxy-3-methylglutaryl-CoA  (chloroplast)
   Genes: Potri.003G120300 or Potri.001G111700 or Potri.003G120400
   Note: Evidence and GPR from Uniprot or BRENDA

7. (S)-3-hydroxy-3-methylglutaryl-CoA hydro-lyase (trans-3-methylglutaconyl-CoA-forming), EC 4.2.1.18
   (S)-3-Hydroxy-3-methylglutaryl-CoA → H2O, water + 3-Methylglutaconyl-CoA  (chloroplast)
   Genes: Potri.001G153300 or Potri.003G080800
   Note: Evidence and GPR from Uniprot or BRENDA

8. (S)-3-hydroxyisobutyryl-CoA hydro-lyase, EC 4.2.1.17
   H2O, water + 2-Methylprop-2-enoyl-CoA ⇌ (S)-3-Hydroxyisobutyryl-CoA  (chloroplast)
   Genes: Naga_100220g12 or Naga_100034g21 or Naga_100466g3 or Naga_100113g7 or Naga_100196g7 or Naga_100268g10 or Naga_100001g38 or Naga_100006g36 or Naga_100006g32
   Note: Evidence and GPR from Uniprot or BRENDA

9. (S)-3-hydroxyisobutyryl-CoA hydrolase, EC 3.1.2.4
   H2O, water + (S)-3-Hydroxyisobutyryl-CoA → CoA + 4 H+, proton + (S)-3-Hydroxyisobutyrate  (chloroplast)
   Genes: Potri.006G264200 or Potri.010G170200 or Potri.006G277300 or Potri.018G018800 or Potri.T131000 or Potri.018G004100 or Potri.T151600 or Potri.002G057700 or Potri.001G156900 or Potri.018G004200 or Potri.006G264250 or Potri.014G057400 or Potri.014G179000 or Potri.006G155700
   Note: Evidence and GPR from Uniprot or BRENDA

10. (2S,3S)-3-hydroxy-2-methylbutanoyl-CoA hydro-liase, EC 4.2.1.17
   (2S,3S)-3-Hydroxy-2-methylbutanoyl-CoA ⇌ H2O, water + 2-Methylbut-2-enoyl-CoA  (chloroplast)
   Genes: Naga_100220g12 or Naga_100034g21 or Naga_100466g3 or Naga_100113g7 or Naga_100196g7 or Naga_100268g10 or Naga_100001g38 or Naga_100006g36 or Naga_100006g32
   Note: Evidence and GPR from Uniprot or BRENDA

11. (S)-3-hydroxy-3-methylglutaryl-CoA acetoacetate-lyase (acetyl-CoA-forming), EC 4.1.3.4
   (S)-3-Hydroxy-3-methylglutaryl-CoA → [FA0705] CoA 2:0 [Acetyl coenzyme A] + 4 H+, proton + Acetoacetate  (chloroplast)
   Genes: Potri.001G274100 or Potri.009G068600 or Potri.006G036800 or Potri.016G035100
   Note: Evidence and GPR from Uniprot or BRENDA

12. acetyl-CoA:propanoyl-CoA 2-C-acetyltransferase;, EC 2.3.1.16, 2.3.1.9
   [FA0705] CoA 2:0 [Acetyl coenzyme A] + Propanoyl-CoA ⇌ CoA + 2-Methylacetoacetyl-CoA  (chloroplast)
   Note: Evidence and GPR from Uniprot or BRENDA

13. methylmalonyl-CoA epimerase, EC 5.1.99.1
   (R)-Methylmalonyl-CoA → (S)-Methylmalonyl-CoA  (chloroplast)
   Genes: Potri.018G056200
   Note: Evidence and GPR from Uniprot or BRENDA

Subsystem: Valine, leucine and isoleucine degradation